M_xanthus_model_V5_4 (BondonMickael/M_xanthus-E_coli-Predation): Glycolysis / Gluconeogenesis
Organism: an organism or community that the file does not name
21 reactions and 40 genes.
The model file names no subsystems; reactions are grouped by the subsystem or pathway that their identifiers have in BiGG, VMH, KEGG or MetaCyc, so a group may be only a fragment of its pathway.

1. 2-(alpha-Hydroxyethyl)thiamine diphosphate:lipoamide, EC 1.2.4.1
   2-Hydroxyethyl-ThPP + Lipoamide ⇌ S-Acetyldihydrolipoamide + TPP  (cytosol)
   Genes: MXAN_2666 and MXAN_2667

2. acetyl-CoA:enzyme N6-(dihydrolipoyl)lysine S-acetyltransferase, EC 2.3.1.12
   S-Acetyldihydrolipoamide + CoA → Acetyl-CoA + Dihydrolipoamide  (cytosol)
   Genes: MXAN_1924 and MXAN_2668

3. Acetate:CoA ligase (ADP-forming), EC 6.2.1.13
   Acetyl-CoA + ADP + Phosphate → Acetate + ATP + CoA  (cytosol)
   Genes: MXAN_4576

4. Acetate:CoA ligase (AMP-forming), EC 6.2.1.1
   Acetate + ATP + CoA → Acetyl-CoA + AMP + PPi  (cytosol)
   Genes: MXAN_5856 and MXAN_0949 and MXAN_2570

5. pyruvate:thiamin diphosphate acetaldehydetransferase (decarboxylating) [c], EC 2.2.1.6, 1.2.4.1, 4.1.1.1
   2-Hydroxyethyl-ThPP + CO2 ⇌ H+ + Pyruvate + TPP  (cytosol)
   Genes: MXAN_2666 and MXAN_2667

6. D-Glyceraldehyde-3-phosphate:NAD+ oxidoreductase(phosphorylating), EC 1.2.1.12, 1.2.1.59
   Glyceraldehyde3-phosphate + NAD + Phosphate ⇌ 1,3-Bisphospho-D-glycerate + H+ + NADH  (cytosol)
   Genes: MXAN_2815

7. ATP:3-phospho-D-glycerate 1-phosphotransferase, EC 2.7.2.3
   3-Phosphoglycerate + ATP ⇌ 1,3-Bisphospho-D-glycerate + ADP  (cytosol)
   Genes: MXAN_2816

8. 3-Phospho-D-glyceroyl phosphate phosphohydrolase, EC 3.6.1.7
   1,3-Bisphospho-D-glycerate + H2O → 3-Phosphoglycerate + H+ + Phosphate  (cytosol)
   Genes: MXAN_5638

9. 2-Phospho-D-glycerate 2,3-phosphomutase, EC 5.4.2.1, 5.4.2.11, 5.4.2.12
   2-Phospho-D-glycerate ⇌ 3-Phosphoglycerate  (cytosol)
   Genes: MXAN_5529 or MXAN_5529 or MXAN_1236

10. GTP:oxaloacetate carboxy-lyase (adding GTP;phosphoenolpyruvate-forming) [c], EC 4.1.1.32
   GTP + Oxaloacetate → CO2 + GDP + Phosphoenolpyruvate  (cytosol)
   Genes: MXAN_1264

11. ATP:pyruvate 2-O-phosphotransferase [c], EC 2.7.1.40
   ADP + H+ + Phosphoenolpyruvate → ATP + Pyruvate  (cytosol)
   Genes: MXAN_3514 and MXAN_6299

12. 2-phospho-D-glycerate hydro-lyase (phosphoenolpyruvate-forming) [c], EC 4.2.1.11
   2-Phospho-D-glycerate ⇌ H2O + Phosphoenolpyruvate  (cytosol)
   Genes: MXAN_4451

13. D-glyceraldehyde-3-phosphate aldose-ketose-isomerase [c], EC 5.3.1.1
   Glyceraldehyde3-phosphate ⇌ Glycerone-phosphate  (cytosol)
   Genes: MXAN_2817

14. glycogen synthase (ADPGlc), EC 2.4.1.21
   ADPglucose + glycogen(n-1) → ADP + Glycogen + H+  (cytosol)
   Genes: MXAN_1296

15. Ethanol:NAD+ oxidoreductase, EC 1.1.1.1, 1.1.1.71
   Ethanol + NAD ⇌ Acetaldehyde + H+ + NADH  (cytosol)
   Genes: MXAN_0456 and MXAN_7323 and MXAN_5629 and MXAN_2314 and MXAN_6791 and MXAN_2282 and MXAN_4266 and MXAN_2881

16. Acetaldehyde:NAD+ oxidoreductase, EC 1.2.1.3, 1.2.1.5
   Acetaldehyde + H2O + NAD → Acetate + 2 H+ + NADH  (cytosol)
   Genes: MXAN_0625 and MXAN_6986 and MXAN_2841 and MXAN_7391 and MXAN_5040 and MXAN_0626 and MXAN_2844

17. alpha-D-Glucose 1-phosphate 1,6-phosphomutase, EC 5.4.2.2, 5.4.2.5
   Glucose-1-phosphate ⇌ D-glucose-6-phosphate  (cytosol)
   Genes: MXAN_6499 and MXAN_4888

18. D-glucose-6-phosphate aldose-ketose-isomerase [c], EC 5.3.1.9
   D-glucose-6-phosphate ⇌ D-fructose-6-phosphate  (cytosol)
   Genes: MXAN_6908

19. D-glucose 1-epimerase [c], EC 5.1.3.3
   D-Glucose ⇌ beta-D-Glucose  (cytosol)
   Genes: MXAN_5892

20. ATP:alpha-D-glucose 6-phosphotransferase, EC 2.7.1.2, 2.7.1.1
   alpha-D-Glucose + ATP ⇌ ADP + alpha-D-Glucose 6-phosphate + H+  (cytosol)
   Genes: MXAN_6497 and MXAN_1039

21. phosphoglucose mutase [c], EC 5.4.2.2
   Glucose-1-phosphate ⇌ alpha-D-Glucose 6-phosphate  (cytosol)
   Genes: MXAN_6499 and MXAN_4888